EMBL GEMs Variovorax paradoxus EPS: Glycerophospholipid metabolism (part 2 of 2)
Organism: Variovorax paradoxus EPS
187 reactions and 29 genes.
The model file names no subsystems; reactions are grouped by the subsystem or pathway that their identifiers have in BiGG, VMH, KEGG or MetaCyc, so a group may be only a fragment of its pathway.

reaction | equation | compartment | EC | gene rule | PMID
Lysophospholipase L2 (2-acylglycerophosphotidate, n-C18:1) | 2-octadec-11-enoyl-sn-glycerol 3-phosphate + H2O -> Glycerol 3-phosphate + 2 H+ + Octadecenoate (n-C18:1) | cytosol | - | - | -
Lysophospholipase L2 (2-acylglycerophosphoethanolamine, n-C16:0) | 2-Acyl-sn-glycero-3-phosphoethanolamine (n-C16:0) + H2O -> Sn-Glycero-3-phosphoethanolamine + H+ + Hexadecanoate (n-C16:0) | cytosol | 3.1.1.5 | WP_013544346.1 | -
Glycerophosphodiester phosphodiesterase (Glycerophosphoethanolamine) | Sn-Glycero-3-phosphoethanolamine + H2O -> Ethanolamine + Glycerol 3-phosphate + H+ | cytosol | 3.1.4.46 | WP_013538798.1 or WP_013542623.1 or WP_013543178.1 | -
Lysophospholipase L2 (2-acylglycerophosphoethanolamine, n-C18:0) | 2-Acyl-sn-glycero-3-phosphoethanolamine (n-C18:0) + H2O -> Sn-Glycero-3-phosphoethanolamine + H+ + Octadecanoate (n-C18:0) | cytosol | 3.1.1.5 | WP_013544346.1 | -
Phosphatidylglycerol phosphate phosphatase (periplasm, n-C14:0) | H2O + Phosphatidylglycerophosphate (didodecanoyl, n-C12:0) -> Phosphatidylglycerol (didodecanoyl, n-C12:0) + Phosphate | periplasm | 3.1.3.27 | WP_041942749.1 | -
Cardiolipin synthase (periplasmic, n-C12:0) | 2 Phosphatidylglycerol (didodecanoyl, n-C12:0) <-> Cardiolipin (tetradodecanoyl, n-C12:0) + Glycerol | periplasm | - | WP_013538482.1 or WP_013538624.1 or WP_013541408.1 or WP_013541676.1 | -
Cardiolipin hydrolase (periplasm, n-C12:0) | Cardiolipin (tetradodecanoyl, n-C12:0) + H2O -> H+ + 1,2-didodecanoyl-sn-glycerol 3-phosphate + Phosphatidylglycerol (didodecanoyl, n-C12:0) | periplasm | - | - | -
Phospholipase A1 (phosphatidate, n-C12:0) (periplasm) | H2O + 1,2-didodecanoyl-sn-glycerol 3-phosphate -> 2-dodecanoyl-sn-glycerol 3-phosphate + Dodecanoate (n-C12:0) | periplasm | 3.1.1.32 | WP_013539201.1 | -
Phospholipase A2 (phosphatidate, n-C12:0) (periplasm) | H2O + 1,2-didodecanoyl-sn-glycerol 3-phosphate -> 1-dodecanoyl-sn-glycerol 3-phosphate + Dodecanoate (n-C12:0) + H+ | periplasm | 3.1.1.4 | WP_013539201.1 | -
Lysophospholipase L1 (2-acylglycerophosphotidate, n-C12:0) (periplasm) | 1-dodecanoyl-sn-glycerol 3-phosphate + H2O -> Dodecanoate (n-C12:0) + Glycerol 3-phosphate + H+ | periplasm | 3.1.1.5 | WP_013542095.1 or WP_041942719.1 | -
Phospholipase A1 (phosphatidylglycerol, n-C12:0) (periplasm) | H2O + Phosphatidylglycerol (didodecanoyl, n-C12:0) -> 2-Acyl-sn-glycero-3-phosphoglycerol (n-C12:0) + Dodecanoate (n-C12:0) + H+ | periplasm | - | WP_013539201.1 | -
Phospholipase A2 (phosphatidylglycerol, n-C12:0) (periplasm) | H2O + Phosphatidylglycerol (didodecanoyl, n-C12:0) -> 1-Acyl-sn-glycero-3-phosphoglycerol (n-C12:0) + Dodecanoate (n-C12:0) + H+ | periplasm | - | WP_013539201.1 | -
Lysophospholipase L1 (2-acylglycerophosphoglycerol, n-C12:0) (periplasm) | 1-Acyl-sn-glycero-3-phosphoglycerol (n-C12:0) + H2O -> Dodecanoate (n-C12:0) + Glycerophosphoglycerol + H+ | periplasm | - | WP_013542095.1 or WP_041942719.1 | -
Cardiolipin synthase (periplasmic, n-C14:0) | 2 Phosphatidylglycerol (ditetradecanoyl, n-C14:0) <-> Cardiolipin (tetratetradecanoyl, n-C14:0) + Glycerol | periplasm | - | WP_013538482.1 or WP_013538624.1 or WP_013541408.1 | -
Cardiolipin hydrolase (periplasm, n-C14:0) | Cardiolipin (tetratetradecanoyl, n-C14:0) + H2O -> H+ + 1,2-ditetradecanoyl-sn-glycerol 3-phosphate + Phosphatidylglycerol (ditetradecanoyl, n-C14:0) | periplasm | - | - | -
Phospholipase A1 (phosphatidate, n-C14:0) (periplasm) | H2O + 1,2-ditetradecanoyl-sn-glycerol 3-phosphate -> 2-tetradecanoyl-sn-glycerol 3-phosphate + Tetradecanoate (n-C14:0) | periplasm | 3.1.1.32 | WP_013539201.1 | -
Phospholipase A2 (phosphatidate, n-C14:0) (periplasm) | H2O + 1,2-ditetradecanoyl-sn-glycerol 3-phosphate -> 1-tetradecanoyl-sn-glycerol 3-phosphate + H+ + Tetradecanoate (n-C14:0) | periplasm | 3.1.1.4 | WP_013539201.1 | -
Lysophospholipase L1 (2-acylglycerophosphotidate, n-C14:0) (periplasm) | 1-tetradecanoyl-sn-glycerol 3-phosphate + H2O -> Glycerol 3-phosphate + H+ + Tetradecanoate (n-C14:0) | periplasm | 3.1.1.5 | WP_013542095.1 or WP_041942719.1 | -
Phospholipase A1 (phosphatidylglycerol, n-C14:0) (periplasm) | H2O + Phosphatidylglycerol (ditetradecanoyl, n-C14:0) -> 2-Acyl-sn-glycero-3-phosphoglycerol (n-C14:0) + H+ + Tetradecanoate (n-C14:0) | periplasm | - | WP_013539201.1 | -
Phospholipase A2 (phosphatidylglycerol, n-C14:0) (periplasm) | H2O + Phosphatidylglycerol (ditetradecanoyl, n-C14:0) -> 1-Acyl-sn-glycero-3-phosphoglycerol (n-C14:0) + H+ + Tetradecanoate (n-C14:0) | periplasm | - | WP_013539201.1 | -
Lysophospholipase L1 (2-acylglycerophosphoglycerol, n-C14:0) (periplasm) | 1-Acyl-sn-glycero-3-phosphoglycerol (n-C14:0) + H2O -> Glycerophosphoglycerol + H+ + Tetradecanoate (n-C14:0) | periplasm | - | WP_013542095.1 or WP_041942719.1 | -
Cardiolipin synthase (periplasmic, n-C14:1) | 2 Phosphatidylglycerol (ditetradec-7-enoyl, n-C14:1) <-> Cardiolipin (tetratetradec-7-enoyl, n-C14:1) + Glycerol | periplasm | - | WP_013538482.1 or WP_013538624.1 or WP_013541408.1 | -
Cardiolipin hydrolase (periplasm, n-C14:1) | Cardiolipin (tetratetradec-7-enoyl, n-C14:1) + H2O -> H+ + 1,2-ditetradec-7-enoyl-sn-glycerol 3-phosphate + Phosphatidylglycerol (ditetradec-7-enoyl, n-C14:1) | periplasm | - | - | -
Phospholipase A1 (phosphatidate, n-C14:1) (periplasm) | H2O + 1,2-ditetradec-7-enoyl-sn-glycerol 3-phosphate -> 2-tetradec-7-enoyl-sn-glycerol 3-phosphate + Tetradecenoate (n-C14:1) | periplasm | 3.1.1.32 | WP_013539201.1 | -
Phospholipase A2 (phosphatidate, n-C14:1) (periplasm) | H2O + 1,2-ditetradec-7-enoyl-sn-glycerol 3-phosphate -> 1-tetradec-7-enoyl-sn-glycerol 3-phosphate + H+ + Tetradecenoate (n-C14:1) | periplasm | 3.1.1.4 | WP_013539201.1 | -
Lysophospholipase L1 (2-acylglycerophosphotidate, n-C14:1) (periplasm) | 1-tetradec-7-enoyl-sn-glycerol 3-phosphate + H2O -> Glycerol 3-phosphate + H+ + Tetradecenoate (n-C14:1) | periplasm | 3.1.1.5 | WP_013542095.1 or WP_041942719.1 | -
Phospholipase A1 (phosphatidylglycerol, n-C14:1) (periplasm) | H2O + Phosphatidylglycerol (ditetradec-7-enoyl, n-C14:1) -> 2-Acyl-sn-glycero-3-phosphoglycerol (n-C14:1) + H+ + Tetradecenoate (n-C14:1) | periplasm | - | WP_013539201.1 | -
Phospholipase A2 (phosphatidylglycerol, n-C14:1) (periplasm) | H2O + Phosphatidylglycerol (ditetradec-7-enoyl, n-C14:1) -> 1-Acyl-sn-glycero-3-phosphoglycerol (n-C14:1) + H+ + Tetradecenoate (n-C14:1) | periplasm | - | WP_013539201.1 | -
Lysophospholipase L1 (2-acylglycerophosphoglycerol, n-C14:1) (periplasm) | 1-Acyl-sn-glycero-3-phosphoglycerol (n-C14:1) + H2O -> Glycerophosphoglycerol + H+ + Tetradecenoate (n-C14:1) | periplasm | - | WP_013542095.1 or WP_041942719.1 | -
Cardiolipin synthase (periplasmic, n-C16:0) | 2 Phosphatidylglycerol (dihexadecanoyl, n-C16:0) <-> Cardiolipin (tetrahexadecanoyl, n-C16:0) + Glycerol | periplasm | - | WP_013538482.1 or WP_013538624.1 or WP_013541408.1 or WP_013541676.1 | -
Cardiolipin hydrolase (periplasm, n-C16:0) | Cardiolipin (tetrahexadecanoyl, n-C16:0) + H2O -> H+ + 1,2-dihexadecanoyl-sn-glycerol 3-phosphate + Phosphatidylglycerol (dihexadecanoyl, n-C16:0) | periplasm | - | - | -
Phospholipase A1 (phosphatidate, n-C16:0) (periplasm) | H2O + 1,2-dihexadecanoyl-sn-glycerol 3-phosphate -> 2-hexadecanoyl-sn-glycerol 3-phosphate + Hexadecanoate (n-C16:0) | periplasm | 3.1.1.32 | WP_013539201.1 | -
Phospholipase A2 (phosphatidate, n-C16:0) (periplasm) | H2O + 1,2-dihexadecanoyl-sn-glycerol 3-phosphate -> 1-hexadecanoyl-sn-glycerol 3-phosphate + H+ + Hexadecanoate (n-C16:0) | periplasm | 3.1.1.4 | WP_013539201.1 | -
Lysophospholipase L1 (2-acylglycerophosphotidate, n-C16:0) (periplasm) | 1-hexadecanoyl-sn-glycerol 3-phosphate + H2O -> Glycerol 3-phosphate + H+ + Hexadecanoate (n-C16:0) | periplasm | 3.1.1.5 | WP_013542095.1 or WP_041942719.1 | -
Phospholipase A1 (phosphatidylglycerol, n-C16:0) (periplasm) | H2O + Phosphatidylglycerol (dihexadecanoyl, n-C16:0) -> 2-Acyl-sn-glycero-3-phosphoglycerol (n-C16:0) + H+ + Hexadecanoate (n-C16:0) | periplasm | - | WP_013539201.1 | -
Phospholipase A2 (phosphatidylglycerol, n-C16:0) (periplasm) | H2O + Phosphatidylglycerol (dihexadecanoyl, n-C16:0) -> 1-Acyl-sn-glycero-3-phosphoglycerol (n-C16:0) + H+ + Hexadecanoate (n-C16:0) | periplasm | - | WP_013539201.1 | -
Lysophospholipase L1 (2-acylglycerophosphoglycerol, n-C16:0) (periplasm) | 1-Acyl-sn-glycero-3-phosphoglycerol (n-C16:0) + H2O -> Glycerophosphoglycerol + H+ + Hexadecanoate (n-C16:0) | periplasm | - | WP_013542095.1 or WP_041942719.1 | -
Cardiolipin synthase (periplasmic, n-C16:1) | 2 Phosphatidylglycerol (dihexadec-9-enoyl, n-C16:1) <-> Cardiolipin (tetrahexadec-9-enoyl, n-C16:1) + Glycerol | periplasm | - | WP_013538482.1 or WP_013538624.1 or WP_013541408.1 or WP_013541676.1 | -
Cardiolipin hydrolase (periplasm, n-C16:1) | Cardiolipin (tetrahexadec-9-enoyl, n-C16:1) + H2O -> H+ + 1,2-dihexadec-9-enoyl-sn-glycerol 3-phosphate + Phosphatidylglycerol (dihexadec-9-enoyl, n-C16:1) | periplasm | - | - | -
Phospholipase A1 (phosphatidate, n-C16:1) (periplasm) | H2O + 1,2-dihexadec-9-enoyl-sn-glycerol 3-phosphate -> 2-hexadec-9-enoyl-sn-glycerol 3-phosphate + Hexadecenoate (n-C16:1) | periplasm | - | WP_013539201.1 | -
Phospholipase A2 (phosphatidate, n-C16:1) (periplasm) | H2O + 1,2-dihexadec-9-enoyl-sn-glycerol 3-phosphate -> 1-hexadec-9-enoyl-sn-glycerol 3-phosphate + H+ + Hexadecenoate (n-C16:1) | periplasm | - | WP_013539201.1 | -
Lysophospholipase L1 (2-acylglycerophosphotidate, n-C16:1) (periplasm) | 1-hexadec-9-enoyl-sn-glycerol 3-phosphate + H2O -> Glycerol 3-phosphate + H+ + Hexadecenoate (n-C16:1) | periplasm | - | WP_013542095.1 or WP_041942719.1 | -
Phospholipase A1 (phosphatidylglycerol, n-C16:1) (periplasm) | H2O + Phosphatidylglycerol (dihexadec-9-enoyl, n-C16:1) -> 2-Acyl-sn-glycero-3-phosphoglycerol (n-C16:1) + H+ + Hexadecenoate (n-C16:1) | periplasm | - | WP_013539201.1 | -
Phospholipase A2 (phosphatidylglycerol, n-C16:1) (periplasm) | H2O + Phosphatidylglycerol (dihexadec-9-enoyl, n-C16:1) -> 1-Acyl-sn-glycero-3-phosphoglycerol (n-C16:1) + H+ + Hexadecenoate (n-C16:1) | periplasm | - | WP_013539201.1 | -
Lysophospholipase L1 (2-acylglycerophosphoglycerol, n-C16:1) (periplasm) | 1-Acyl-sn-glycero-3-phosphoglycerol (n-C16:1) + H2O -> Glycerophosphoglycerol + H+ + Hexadecenoate (n-C16:1) | periplasm | - | WP_013542095.1 or WP_041942719.1 | -
Cardiolipin synthase (periplasmic, n-C18:0) | 2 Phosphatidylglycerol (dioctadecanoyl, n-C18:0) <-> Cardiolipin (tetraoctadecanoyl, n-C18:0) + Glycerol | periplasm | - | WP_013538482.1 or WP_013538624.1 or WP_013541408.1 or WP_013541676.1 | -
Cardiolipin hydrolase (periplasm, n-C18:0) | Cardiolipin (tetraoctadecanoyl, n-C18:0) + H2O -> H+ + 1,2-dioctadecanoyl-sn-glycerol 3-phosphate + Phosphatidylglycerol (dioctadecanoyl, n-C18:0) | periplasm | - | - | -
Phospholipase A1 (phosphatidate, n-C18:0) (periplasm) | H2O + 1,2-dioctadecanoyl-sn-glycerol 3-phosphate -> 2-octadecanoyl-sn-glycerol 3-phosphate + Octadecanoate (n-C18:0) | periplasm | 3.1.1.32 | WP_013539201.1 | -
Phospholipase A2 (phosphatidate, n-C18:0) (periplasm) | H2O + 1,2-dioctadecanoyl-sn-glycerol 3-phosphate -> 1-octadecanoyl-sn-glycerol 3-phosphate + H+ + Octadecanoate (n-C18:0) | periplasm | 3.1.1.4 | WP_013539201.1 | -
Lysophospholipase L1 (2-acylglycerophosphotidate, n-C18:0) (periplasm) | 1-octadecanoyl-sn-glycerol 3-phosphate + H2O -> Glycerol 3-phosphate + H+ + Octadecanoate (n-C18:0) | periplasm | 3.1.1.5 | WP_013542095.1 or WP_041942719.1 | -
Phospholipase A1 (phosphatidylglycerol, n-C18:0) (periplasm) | H2O + Phosphatidylglycerol (dioctadecanoyl, n-C18:0) -> 2-Acyl-sn-glycero-3-phosphoglycerol (n-C18:0) + H+ + Octadecanoate (n-C18:0) | periplasm | - | WP_013539201.1 | -
Phospholipase A2 (phosphatidylglycerol, n-C18:0) (periplasm) | H2O + Phosphatidylglycerol (dioctadecanoyl, n-C18:0) -> 1-Acyl-sn-glycero-3-phosphoglycerol (n-C18:0) + H+ + Octadecanoate (n-C18:0) | periplasm | - | WP_013539201.1 | -
Lysophospholipase L1 (2-acylglycerophosphoglycerol, n-C18:0) (periplasm) | 1-Acyl-sn-glycero-3-phosphoglycerol (n-C18:0) + H2O -> Glycerophosphoglycerol + H+ + Octadecanoate (n-C18:0) | periplasm | - | WP_013542095.1 or WP_041942719.1 | -
Cardiolipin synthase (periplasmic, n-C18:1) | 2 Phosphatidylglycerol (dioctadec-11-enoyl, n-C18:1) <-> Cardiolipin (tetraoctadec-11-enoyl, n-C18:1) + Glycerol | periplasm | - | WP_013538482.1 or WP_013538624.1 or WP_013541408.1 or WP_013541676.1 | -
Cardiolipin hydrolase (periplasm, n-C18:1) | Cardiolipin (tetraoctadec-11-enoyl, n-C18:1) + H2O -> H+ + 1,2-dioctadec-11-enoyl-sn-glycerol 3-phosphate + Phosphatidylglycerol (dioctadec-11-enoyl, n-C18:1) | periplasm | - | - | -
Phospholipase A1 (phosphatidate, n-C18:1) (periplasm) | H2O + 1,2-dioctadec-11-enoyl-sn-glycerol 3-phosphate -> 2-octadec-11-enoyl-sn-glycerol 3-phosphate + Octadecenoate (n-C18:1) | periplasm | - | WP_013539201.1 | -
Phospholipase A2 (phosphatidate, n-C18:1) (periplasm) | H2O + 1,2-dioctadec-11-enoyl-sn-glycerol 3-phosphate -> 1-octadec-11-enoyl-sn-glycerol 3-phosphate + H+ + Octadecenoate (n-C18:1) | periplasm | - | WP_013539201.1 | -
Lysophospholipase L1 (2-acylglycerophosphotidate, n-C18:1) (periplasm) | 1-octadec-11-enoyl-sn-glycerol 3-phosphate + H2O -> Glycerol 3-phosphate + H+ + Octadecenoate (n-C18:1) | periplasm | - | WP_013542095.1 or WP_041942719.1 | -
Phospholipase A1 (phosphatidylglycerol, n-C18:1) (periplasm) | H2O + Phosphatidylglycerol (dioctadec-11-enoyl, n-C18:1) -> 2-Acyl-sn-glycero-3-phosphoglycerol (n-C18:1) + H+ + Octadecenoate (n-C18:1) | periplasm | - | WP_013539201.1 | -
Phospholipase A2 (phosphatidylglycerol, n-C18:1) (periplasm) | H2O + Phosphatidylglycerol (dioctadec-11-enoyl, n-C18:1) -> 1-Acyl-sn-glycero-3-phosphoglycerol (n-C18:1) + H+ + Octadecenoate (n-C18:1) | periplasm | - | WP_013539201.1 | -
Lysophospholipase L1 (2-acylglycerophosphoglycerol, n-C18:1) (periplasm) | 1-Acyl-sn-glycero-3-phosphoglycerol (n-C18:1) + H2O -> Glycerophosphoglycerol + H+ + Octadecenoate (n-C18:1) | periplasm | - | WP_013542095.1 or WP_041942719.1 | -
Phosphatidylglycerol phosphate phosphatase (periplasm, n-C14:0) | H2O + Phosphatidylglycerophosphate (ditetradecanoyl, n-C14:0) -> Phosphatidylglycerol (ditetradecanoyl, n-C14:0) + Phosphate | periplasm | - | WP_041942749.1 | -
Phosphatidylglycerol phosphate phosphatase (periplasm, n-C14:1) | H2O + Phosphatidylglycerophosphate (ditetradec-7-enoyl, n-C14:1) -> Phosphatidylglycerol (ditetradec-7-enoyl, n-C14:1) + Phosphate | periplasm | - | WP_041942749.1 | -
Phosphatidylglycerol phosphate phosphatase (periplasm, n-C16:0) | H2O + Phosphatidylglycerophosphate (dihexadecanoyl, n-C16:0) -> Phosphatidylglycerol (dihexadecanoyl, n-C16:0) + Phosphate | periplasm | 3.1.3.27 | WP_041942749.1 | -
Phosphatidylglycerol phosphate phosphatase (periplasm, n-C16:1) | H2O + Phosphatidylglycerophosphate (dihexadec-9-enoyl, n-C16:1) -> Phosphatidylglycerol (dihexadec-9-enoyl, n-C16:1) + Phosphate | periplasm | 3.1.3.27 | WP_041942749.1 | -
Phosphatidylglycerol phosphate phosphatase (periplasm, n-C18:0) | H2O + Phosphatidylglycerophosphate (dioctadecanoyl, n-C18:0) -> Phosphatidylglycerol (dioctadecanoyl, n-C18:0) + Phosphate | periplasm | 3.1.3.27 | WP_041942749.1 | -
Phosphatidylglycerol phosphate phosphatase (periplasm, n-C18:1) | H2O + Phosphatidylglycerophosphate (dioctadec-11-enoyl, n-C18:1) -> Phosphatidylglycerol (dioctadec-11-enoyl, n-C18:1) + Phosphate | periplasm | 3.1.3.27 | WP_041942749.1 | -
Phospholipase A1 (phosphatidylethanolamine, n-C12:0) (periplasm) | H2O + Phosphatidylethanolamine (didodecanoyl, n-C12:0) -> 2-Acyl-sn-glycero-3-phosphoethanolamine (n-C12:0) + Dodecanoate (n-C12:0) + H+ | periplasm | - | WP_013539201.1 | -
Phospholipase A1 (phosphatidylethanolamine, n-C14:0) (periplasm) | H2O + Phosphatidylethanolamine (ditetradecanoyl, n-C14:0) -> 2-Acyl-sn-glycero-3-phosphoethanolamine (n-C14:0) + H+ + Tetradecanoate (n-C14:0) | periplasm | - | WP_013539201.1 | -
Phospholipase A1 (phosphatidylethanolamine, n-C14:1) (periplasm) | H2O + Phosphatidylethanolamine (ditetradec-7-enoyl, n-C14:1) -> 2-Acyl-sn-glycero-3-phosphoethanolamine (n-C14:1) + H+ + Tetradecenoate (n-C14:1) | periplasm | - | WP_013539201.1 | -
Phospholipase A1 (phosphatidylethanolamine, n-C16:0) (periplasm) | H2O + Phosphatidylethanolamine (dihexadecanoyl, n-C16:0) -> 2-Acyl-sn-glycero-3-phosphoethanolamine (n-C16:0) + H+ + Hexadecanoate (n-C16:0) | periplasm | 3.1.1.32 | WP_013539201.1 | -
Phospholipase A1 (phosphatidylethanolamine, n-C16:1) (periplasm) | H2O + Phosphatidylethanolamine (dihexadec-9enoyl, n-C16:1) -> 2-Acyl-sn-glycero-3-phosphoethanolamine (n-C16:1) + H+ + Hexadecenoate (n-C16:1) | periplasm | - | WP_013539201.1 | -
Phospholipase A1 (phosphatidylethanolamine, n-C18:0) (periplasm) | H2O + Phosphatidylethanolamine (dioctadecanoyl, n-C18:0) -> 2-Acyl-sn-glycero-3-phosphoethanolamine (n-C18:0) + H+ + Octadecanoate (n-C18:0) | periplasm | 3.1.1.32 | WP_013539201.1 | -
Phospholipase A1 (phosphatidylethanolamine, n-C18:1) (periplasm) | H2O + Phosphatidylethanolamine (dioctadec-11-enoyl, n-C18:1) -> 2-Acyl-sn-glycero-3-phosphoethanolamine (n-C18:1) + H+ + Octadecenoate (n-C18:1) | periplasm | - | WP_013539201.1 | -
Phospholipase A2 (phosphatidylethanolamine, n-C12:0) (periplasm) | H2O + Phosphatidylethanolamine (didodecanoyl, n-C12:0) -> 1-Acyl-sn-glycero-3-phosphoethanolamine (n-C12:0) + Dodecanoate (n-C12:0) + H+ | periplasm | - | WP_013539201.1 | -
Lysophospholipase L1 (2-acylglycerophosphoethanolamine, n-C12:0) (periplasm) | 1-Acyl-sn-glycero-3-phosphoethanolamine (n-C12:0) + H2O -> Dodecanoate (n-C12:0) + Sn-Glycero-3-phosphoethanolamine + H+ | periplasm | - | WP_013542095.1 or WP_041942719.1 | -
Phospholipase A2 (phosphatidylethanolamine, n-C14:0) (periplasm) | H2O + Phosphatidylethanolamine (ditetradecanoyl, n-C14:0) -> 1-Acyl-sn-glycero-3-phosphoethanolamine (n-C14:0) + H+ + Tetradecanoate (n-C14:0) | periplasm | - | WP_013539201.1 | -
Lysophospholipase L1 (2-acylglycerophosphoethanolamine, n-C14:0) (periplasm) | 1-Acyl-sn-glycero-3-phosphoethanolamine (n-C14:0) + H2O -> Sn-Glycero-3-phosphoethanolamine + H+ + Tetradecanoate (n-C14:0) | periplasm | - | WP_013542095.1 or WP_041942719.1 | -
Phospholipase A2 (phosphatidylethanolamine, n-C14:1) (periplasm) | H2O + Phosphatidylethanolamine (ditetradec-7-enoyl, n-C14:1) -> 1-Acyl-sn-glycero-3-phosphoethanolamine (n-C14:1) + H+ + Tetradecenoate (n-C14:1) | periplasm | - | WP_013539201.1 | -
Lysophospholipase L1 (2-acylglycerophosphoethanolamine, n-C14:1) (periplasm) | 1-Acyl-sn-glycero-3-phosphoethanolamine (n-C14:1) + H2O -> Sn-Glycero-3-phosphoethanolamine + H+ + Tetradecenoate (n-C14:1) | periplasm | - | WP_013542095.1 or WP_041942719.1 | -
Phospholipase A2 (phosphatidylethanolamine, n-C16:0) (periplasm) | H2O + Phosphatidylethanolamine (dihexadecanoyl, n-C16:0) -> 1-Acyl-sn-glycero-3-phosphoethanolamine (n-C16:0) + H+ + Hexadecanoate (n-C16:0) | periplasm | - | WP_013539201.1 | -
Lysophospholipase L1 (2-acylglycerophosphoethanolamine, n-C16:0) (periplasm) | 1-Acyl-sn-glycero-3-phosphoethanolamine (n-C16:0) + H2O -> Sn-Glycero-3-phosphoethanolamine + H+ + Hexadecanoate (n-C16:0) | periplasm | - | WP_013542095.1 or WP_041942719.1 | -
Phospholipase A2 (phosphatidylethanolamine, n-C16:1) (periplasm) | H2O + Phosphatidylethanolamine (dihexadec-9enoyl, n-C16:1) -> 1-Acyl-sn-glycero-3-phosphoethanolamine (n-C16:1) + H+ + Hexadecenoate (n-C16:1) | periplasm | - | WP_013539201.1 | -
Lysophospholipase L1 (2-acylglycerophosphoethanolamine, n-C16:1) (periplasm) | 1-Acyl-sn-glycero-3-phosphoethanolamine (n-C16:1) + H2O -> Sn-Glycero-3-phosphoethanolamine + H+ + Hexadecenoate (n-C16:1) | periplasm | - | WP_013542095.1 or WP_041942719.1 | -
Phospholipase A2 (phosphatidylethanolamine, n-C18:0) (periplasm) | H2O + Phosphatidylethanolamine (dioctadecanoyl, n-C18:0) -> 1-Acyl-sn-glycero-3-phosphoethanolamine (n-C18:0) + H+ + Octadecanoate (n-C18:0) | periplasm | - | WP_013539201.1 | -
Lysophospholipase L1 (2-acylglycerophosphoethanolamine, n-C18:0) (periplasm) | 1-Acyl-sn-glycero-3-phosphoethanolamine (n-C18:0) + H2O -> Sn-Glycero-3-phosphoethanolamine + H+ + Octadecanoate (n-C18:0) | periplasm | - | WP_013542095.1 or WP_041942719.1 | -
Phospholipase A2 (phosphatidylethanolamine, n-C18:1) (periplasm) | H2O + Phosphatidylethanolamine (dioctadec-11-enoyl, n-C18:1) -> 1-Acyl-sn-glycero-3-phosphoethanolamine (n-C18:1) + H+ + Octadecenoate (n-C18:1) | periplasm | - | WP_013539201.1 | -
Lysophospholipase L1 (2-acylglycerophosphoethanolamine, n-C18:1) (periplasm) | 1-Acyl-sn-glycero-3-phosphoethanolamine (n-C18:1) + H2O -> Sn-Glycero-3-phosphoethanolamine + H+ + Octadecenoate (n-C18:1) | periplasm | - | WP_013542095.1 or WP_041942719.1 | -